NUCLEOTIDE METABOLISM in an organism or community that the file does not name
Subsystem of reduced_model_S15 (LewisLabUCSD/iCHO3K), a genome-scale metabolic model of an organism or community that the file does not name. It holds 165 reactions and 139 genes.

1. adenylate kinase, EC 2.7.4.3
   atp c10h12n5o13p3 + amp c10h12n5o7p ⇌ 2 adp c10h12n5o10p2  (cytosol)
   Genes: Cmpk1 or Ak1 or Ak5 or Ak7 or Ak8 or Ak9 or LOC100774576

2. adenylate kinase, mitochondrial, EC 2.7.4.3
   atp c10h12n5o13p3 + amp c10h12n5o7p ⇌ 2 adp c10h12n5o10p2  (mitochondrion)
   Genes: Ak2 or Ak3 or LOC100774512 or Ak4

3. adentylate kinase (GTP), EC 2.7.4.10, 2.7.4.4
   gtp c10h12n5o14p3 + amp c10h12n5o7p ⇌ adp c10h12n5o10p2 + gdp c10h12n5o11p2  (mitochondrion)
   Genes: Ak3

4. adenylate cyclase, EC 4.6.1.1
   atp c10h12n5o13p3 → diphosphate + camp c10h11n5o6p  (cytosol)
   Genes: Adcy1 or Adcy2 or Adcy3 or Adcy4 or Adcy5 or Adcy6 or Adcy7 or Adcy9 or Adcy10 or LOC113837458

5. adenosine kinase, nucleus, EC 2.7.1.20, 2.7.1.74
   atp c10h12n5o13p3 + adenosine → H+ + adp c10h12n5o10p2 + amp c10h12n5o7p  (nucleus)
   Genes: Adk

6. ADPribose diphosphatase, EC 3.6.1.13
   h2o + adpribose c15h21n5o14p2 → amp c10h12n5o7p + 2 H+ + alpha-d-ribose 5-phosphate  (cytosol)
   Genes: Nudt5 or Adprm

7. Adenosine monophosphate deaminase, EC 3.5.4.17, 3.5.4.6
   amp c10h12n5o7p + H+ + h2o → ammonium + imp c10h11n4o8p  (cytosol)
   Genes: Ampd2 or Ampd1 or Ampd3

8. adenylosuccinate synthase, EC 6.3.4.4
   l-aspartate(1-) + gtp c10h12n5o14p3 + imp c10h11n4o8p → 2 H+ + phosphate + gdp c10h12n5o11p2 + n6-(1,2-dicarboxyethyl)-amp  (cytosol)
   Genes: Adss2 or Adss1

9. adenylosuccinate lyase
   n6-(1,2-dicarboxyethyl)-amp → fumarate + amp c10h12n5o7p  (cytosol)
   Genes: Adsl

10. IMP dehydrogenase, EC 1.1.1.205
   h2o + NAD+ + imp c10h11n4o8p → H+ + NADH + xanthosine 5'-phosphate  (cytosol)
   Genes: Impdh1 or Impdh2

11. 5'-nucleotidase (XMP), EC 3.1.3.5
   h2o + xanthosine 5'-phosphate → phosphate + xanthosine  (cytosol)
   Genes: Nt5c2 or Nt5c or Nt5c1b or Nt5c1a or Nt5c3a or Nt5e

12. purine-nucleoside phosphorylase (Xanthosine), EC 2.4.2.-, 2.4.2.1
   phosphate + xanthosine ⇌ alpha-d-ribose 1-phosphate + xanthine  (cytosol)
   Genes: Pnp

13. purine-nucleoside phosphorylase (Adenosine), EC 2.4.2.1
   phosphate + adenosine ⇌ adenine + alpha-d-ribose 1-phosphate  (cytosol)
   Genes: Pnp

14. ATP diphosphohydrolase, EC 3.6.1.5
   2 h2o + atp c10h12n5o13p3 → 2 H+ + 2 phosphate + amp c10h12n5o7p  (extracellular space)
   Genes: Entpd3 or Entpd2 or Entpd5 or Entpd1 or Entpd6 or Entpd3

15. ATP diphosphohydrolase, EC 3.1.3, 3.1.3.2, 3.6.1.15
   h2o + adp c10h12n5o10p2 → H+ + phosphate + amp c10h12n5o7p  (extracellular space)
   Genes: Entpd3 or Entpd2 or Entpd5 or Entpd1 or Entpd6 or Entpd8

16. 3',5'-bisphosphate nucleotidase, EC 3.1.3.7, 3.1.3.97
   h2o + adenosine 3',5'-bismonophosphate → amp c10h12n5o7p + phosphate  (cytosol)
   Genes: Bpnt1

17. ATPcytidine 5-phosphotransferase, EC 2.7.1.213, 2.7.1.48
   atp c10h12n5o13p3 + cytidine → H+ + adp c10h12n5o10p2 + cmp c9h12n3o8p  (cytosol)
   Genes: Uck1 or Uck2

18. cytidylate kinase (CMP), EC 2.7.4.14, 2.7.4.25
   atp c10h12n5o13p3 + cmp c9h12n3o8p ⇌ adp c10h12n5o10p2 + cdp c9h12n3o11p2  (cytosol)
   Genes: Cmpk1 or Ak9 or Ak7 or Ak8

19. cytidylate kinase (CMP,dGTP)
   dgtp c10h12n5o13p3 + cmp c9h12n3o8p ⇌ cdp c9h12n3o11p2 + dgdp c10h12n5o10p2  (cytosol)
   Genes: Cmpk1

20. cytidylate kinase (CMP)(GTP)
   gtp c10h12n5o14p3 + cmp c9h12n3o8p ⇌ gdp c10h12n5o11p2 + cdp c9h12n3o11p2  (cytosol)
   Genes: Cmpk1 or Ak9 or Ak5 or Ak7 or Ak8

21. cytidylate kinase (dCMP)
   ctp c9h12n3o14p3 + dcmp c9h12n3o7p ⇌ cdp c9h12n3o11p2 + dcdp c9h12n3o10p2  (cytosol)
   Genes: Cmpk1

22. cytidylate kinase (CMP,CTP)
   ctp c9h12n3o14p3 + cmp c9h12n3o8p ⇌ 2 cdp c9h12n3o11p2  (cytosol)
   Genes: Cmpk1

23. cytidylate kinase (CMP,UTP)
   Uridine 5'-triphosphate + cmp c9h12n3o8p ⇌ udp c9h11n2o12p2 + cdp c9h12n3o11p2  (cytosol)
   Genes: Cmpk1

24. cytidylate kinase (CMP,dATP)
   datp c10h12n5o12p3 + cmp c9h12n3o8p ⇌ cdp c9h12n3o11p2 + dadp c10h12n5o9p2  (cytosol)
   Genes: Cmpk1

25. cytidylate kinase (CMP,dCTP)
   cmp c9h12n3o8p + dctp c9h12n3o13p3 ⇌ cdp c9h12n3o11p2 + dcdp c9h12n3o10p2  (cytosol)
   Genes: Cmpk1

26. nucleoside-diphosphate kinase (ATP:CDP), EC 2.7.4.6
   atp c10h12n5o13p3 + cdp c9h12n3o11p2 ⇌ adp c10h12n5o10p2 + ctp c9h12n3o14p3  (cytosol)
   Genes: LOC100765627 or Nme7 or Nme3 or Ak9

27. Dna-Directed Rna Polymerase
   0.18 atp c10h12n5o13p3 + 0.34 gtp c10h12n5o14p3 + 0.3 ctp c9h12n3o14p3 + 0.18 Uridine 5'-triphosphate → diphosphate + rna  (cytosol)
   Genes: LOC100766101 or Polr3b or Ripor1 or Polr2b or Polr3e or Polr1h or Polr1a or Tut7 or LOC100773010 or Polr2e or Polrmt or Polr2f or Polr2c or LOC100765719 or Polr3g or Papolg or Polr3gl or Polr1b or Polr3f or Tut4 or Polr1e or Polr2d or Polr2k or Polr3a or Tut1 or LOC100765374 or Polr2h or Tent2 or Polr2g or Polr3d or Polr1c or LOC100761930 or Nqo1 or Polr2a or Polr3c or Polr1d or Papolb

28. Exodeoxyribonuclease Iii
   h2o + rna → 0.18 amp c10h12n5o7p + 0.18 ump c9h11n2o9p + 0.3 cmp c9h12n3o8p + 0.34 gmp c10h12n5o8p  (cytosol)
   Genes: Rad1 or Rad9a or Trex2 or Trex1

29. dUTP:cytidine 5-phosphotransferase
   cytidine + dutp c9h11n2o14p3 ⇌ H+ + cmp c9h12n3o8p + dudp c9h11n2o11p2  (cytosol)
   Genes: Uck1 or Uck2

30. nucleoside-diphosphatase (dUDP), EC 3.6.1.23
   h2o + dudp c9h11n2o11p2 → H+ + phosphate + dump c9h11n2o8p  (cytosol)
   Genes: Dtymk

31. thymidylate synthase, EC 2.1.1.45
   5,10-methylenetetrahydrofolate + dump c9h11n2o8p → 7,8-dihydrofolate + dtmp c10h13n2o8p  (cytosol)
   Genes: Tyms

32. 2-deoxynucleoside 5-phosphate N-hydrolase
   2 h2o + dtmp c10h13n2o8p → d-ribitol 5-phosphate + thymine c5h6n2o2  (cytosol)
   Genes: Dnph1

33. dTMP kinase, EC 2.7.4.12, 2.7.4.13, 2.7.4.9
   atp c10h12n5o13p3 + dtmp c10h13n2o8p ⇌ adp c10h12n5o10p2 + dtdp c10h13n2o11p2  (cytosol)
   Genes: Dtymk

34. nucleoside-diphosphate kinase (ATP:dTDP), EC 2.7.4.6
   atp c10h12n5o13p3 + dtdp c10h13n2o11p2 ⇌ adp c10h12n5o10p2 + dttp c10h13n2o14p3  (cytosol)
   Genes: LOC100765627 or Nme7 or Nme3 or Ak9

35. dTTP diphosphatase
   h2o + dttp c10h13n2o14p3 → H+ + diphosphate + dtmp c10h13n2o8p  (cytosol)
   Genes: Dctpp1

36. uridylate kinase (dUMP)
   atp c10h12n5o13p3 + dump c9h11n2o8p ⇌ adp c10h12n5o10p2 + dudp c9h11n2o11p2  (cytosol)
   Genes: Cmpk1 or Dtymk

37. Nucleoside-diphosphate kinase (ATP:dUDP), EC 2.7.4.6
   atp c10h12n5o13p3 + dudp c9h11n2o11p2 ⇌ adp c10h12n5o10p2 + dutp c9h11n2o14p3  (cytosol)
   Genes: LOC100765627 or Nme7 or Nme3 or Ak9

38. dUTP:uridine 5-phosphotransferase Pyrimidine metabolism EC:2.7.1.48
   dutp c9h11n2o14p3 + uridine ⇌ H+ + ump c9h11n2o9p + dudp c9h11n2o11p2  (cytosol)
   Genes: Uck2 or Uck1 or Uckl1

39. UMP kinase, EC 2.7.4.14, 2.7.4.22, 2.7.4.4
   atp c10h12n5o13p3 + ump c9h11n2o9p ⇌ adp c10h12n5o10p2 + udp c9h11n2o12p2  (cytosol)
   Genes: Cmpk1

40. cytidylate kinase (dCMP,UTP)
   Uridine 5'-triphosphate + dcmp c9h12n3o7p ⇌ udp c9h11n2o12p2 + dcdp c9h12n3o10p2  (cytosol)
   Genes: Cmpk1

41. cytidylate kinase (dCMP,dGTP)
   dgtp c10h12n5o13p3 + dcmp c9h12n3o7p ⇌ dgdp c10h12n5o10p2 + dcdp c9h12n3o10p2  (cytosol)
   Genes: Cmpk1

42. cytidylate kinase (dCMP,dCTP)
   dctp c9h12n3o13p3 + dcmp c9h12n3o7p ⇌ 2 dcdp c9h12n3o10p2  (cytosol)
   Genes: Cmpk1

43. cytidylate kinase (dCMP,dATP)
   datp c10h12n5o12p3 + dcmp c9h12n3o7p ⇌ dadp c10h12n5o9p2 + dcdp c9h12n3o10p2  (cytosol)
   Genes: Cmpk1

44. adenylate kinase (d form)
   datp c10h12n5o12p3 + damp c10h12n5o6p ⇌ 2 dadp c10h12n5o9p2  (cytosol)
   Genes: Cmpk1 or Ak5

45. deoxyadenylate kinase
   atp c10h12n5o13p3 + damp c10h12n5o6p ⇌ adp c10h12n5o10p2 + dadp c10h12n5o9p2  (cytosol)
   Genes: Cmpk1 or Ak1 or Ak5 or Ak7 or Ak8 or Ak9

46. deoxyadenylate kinase (GTP)
   gtp c10h12n5o14p3 + damp c10h12n5o6p ⇌ gdp c10h12n5o11p2 + dadp c10h12n5o9p2  (cytosol)
   Genes: Cmpk1

47. Nucleoside-diphosphate kinase (ATP:dADP), EC 2.7.4.6
   atp c10h12n5o13p3 + dadp c10h12n5o9p2 ⇌ adp c10h12n5o10p2 + datp c10h12n5o12p3  (cytosol)
   Genes: LOC100765627 or Nme7 or Nme3 or Ak9

48. dATP diphosphatase
   h2o + datp c10h12n5o12p3 → H+ + diphosphate + damp c10h12n5o6p  (cytosol)
   Genes: Dctpp1

49. 2-deoxynucleoside 5-phosphate N-hydrolase
   2 h2o + damp c10h12n5o6p → adenine + d-ribitol 5-phosphate  (cytosol)
   Genes: Dnph1

50. 5'-nucleotidase (dAMP), EC 3.1.3.5, 3.1.3.89
   h2o + damp c10h12n5o6p → phosphate + deoxyadenosine  (cytosol)
   Genes: Nt5c2 or Nt5c or Nt5c1b or Nt5c1a or Nt5c3a or Nt5e

51. Deoxyadenosine deaminase, EC 3.5.4.4
   H+ + h2o + deoxyadenosine → ammonium + deoxyinosine  (cytosol)
   Genes: Ada

52. deoxyadenosine kinase, EC 2.7.1.145, 2.7.1.74, 2.7.1.76
   atp c10h12n5o13p3 + deoxyadenosine → H+ + adp c10h12n5o10p2 + damp c10h12n5o6p  (cytosol)
   Genes: Adk

53. UMP kinase (dATP)
   datp c10h12n5o12p3 + ump c9h11n2o9p ⇌ udp c9h11n2o12p2 + dadp c10h12n5o9p2  (cytosol)
   Genes: Cmpk1

54. nucleoside-diphosphate kinase (ATP:UDP), EC 2.7.4.6
   atp c10h12n5o13p3 + udp c9h11n2o12p2 ⇌ adp c10h12n5o10p2 + Uridine 5'-triphosphate  (cytosol)
   Genes: LOC100765627 or Nme7 or Nme3 or Ak9

55. CTP synthase (NH4), EC 6.3.4.2
   atp c10h12n5o13p3 + ammonium + Uridine 5'-triphosphate → 2 H+ + phosphate + adp c10h12n5o10p2 + ctp c9h12n3o14p3  (cytosol)
   Genes: Ctps1 or Ctps2

56. UMP kinase (CTP)
   ctp c9h12n3o14p3 + ump c9h11n2o9p ⇌ udp c9h11n2o12p2 + cdp c9h12n3o11p2  (cytosol)
   Genes: Cmpk1

57. ribonucleoside-diphosphate reductase (CDP), EC 1.17.4.1
   reduced thioredoxin + cdp c9h12n3o11p2 → h2o + oxidized thioredoxin + dcdp c9h12n3o10p2  (cytosol)
   Genes: Rrm1 and (Rrm2b or Rrm2)

58. cytidylate kinase (dCMP), EC 2.7.4.13, 2.7.4.14, 2.7.4.25
   atp c10h12n5o13p3 + dcmp c9h12n3o7p ⇌ adp c10h12n5o10p2 + dcdp c9h12n3o10p2  (cytosol)
   Genes: Cmpk1 or Ak9 or Ak7 or Ak8

59. cytidylate kinase (dCMP)(GTP)
   gtp c10h12n5o14p3 + dcmp c9h12n3o7p ⇌ gdp c10h12n5o11p2 + dcdp c9h12n3o10p2  (cytosol)
   Genes: Cmpk1 or Ak5 or Ak7 or Ak8

60. nucleoside-diphosphatase (dCDP), EC 3.6.1.12, 3.6.1.6
   h2o + dcdp c9h12n3o10p2 → H+ + phosphate + dcmp c9h12n3o7p  (cytosol)
   Genes: Dctpp1

61. 2-deoxynucleoside 5-phosphate N-hydrolase
   2 h2o + dcmp c9h12n3o7p → d-ribitol 5-phosphate + cytosine  (cytosol)
   Genes: Dnph1

62. nucleoside-diphosphate kinase (ATP:dCDP), EC 2.7.4.6
   atp c10h12n5o13p3 + dcdp c9h12n3o10p2 ⇌ adp c10h12n5o10p2 + dctp c9h12n3o13p3  (cytosol)
   Genes: LOC100765627 or Nme7 or Nme3 or Ak9

63. dCTP diphosphatase
   h2o + dctp c9h12n3o13p3 → H+ + diphosphate + dcmp c9h12n3o7p  (cytosol)
   Genes: Dctpp1

64. UMP kinase (dCTP)
   ump c9h11n2o9p + dctp c9h12n3o13p3 ⇌ udp c9h11n2o12p2 + dcdp c9h12n3o10p2  (cytosol)
   Genes: Cmpk1

65. ribonucleoside-diphosphate reductase (UDP), EC 1.17.4.1
   reduced thioredoxin + udp c9h11n2o12p2 → h2o + oxidized thioredoxin + dudp c9h11n2o11p2  (cytosol)
   Genes: Rrm1 and (Rrm2b or Rrm2)

66. thioredoxin reductase (NADPH), EC 1.6.4.5, 1.8.1.9
   H+ + NADPH + oxidized thioredoxin → NADP+ + reduced thioredoxin  (cytosol)
   Genes: Txnrd1 or Txnrd3

67. ribonucleoside-diphosphate reductase (GDP), EC 1.17.4.1
   reduced thioredoxin + gdp c10h12n5o11p2 → h2o + oxidized thioredoxin + dgdp c10h12n5o10p2  (cytosol)
   Genes: Rrm1 and (Rrm2b or Rrm2)

68. deoxyguanylate kinase (dGMP:ATP), EC 2.7.4.12, 2.7.4.13, 2.7.4.8
   atp c10h12n5o13p3 + dgmp c10h12n5o7p ⇌ adp c10h12n5o10p2 + dgdp c10h12n5o10p2  (cytosol)
   Genes: Guk1

69. Nucleoside-diphosphate kinase (ATP:dGDP), EC 2.7.4.6
   atp c10h12n5o13p3 + dgdp c10h12n5o10p2 ⇌ adp c10h12n5o10p2 + dgtp c10h12n5o13p3  (cytosol)
   Genes: LOC100765627 or Nme7 or Nme3 or Ak9

70. UMP kinase (dGTP)
   dgtp c10h12n5o13p3 + ump c9h11n2o9p ⇌ udp c9h11n2o12p2 + dgdp c10h12n5o10p2  (cytosol)
   Genes: Cmpk1

71. UMP kinase (UTP)
   Uridine 5'-triphosphate + ump c9h11n2o9p ⇌ 2 udp c9h11n2o12p2  (cytosol)
   Genes: Cmpk1

72. UMP kinase (GTP)
   gtp c10h12n5o14p3 + ump c9h11n2o9p ⇌ gdp c10h12n5o11p2 + udp c9h11n2o12p2  (cytosol)
   Genes: Cmpk1

73. guanylate kinase (GMP:ATP), EC 2.7.4.8
   atp c10h12n5o13p3 + gmp c10h12n5o8p ⇌ adp c10h12n5o10p2 + gdp c10h12n5o11p2  (cytosol)
   Genes: Guk1

74. GMP reductase, EC 1.7.1.7
   2 H+ + NADPH + gmp c10h12n5o8p → ammonium + NADP+ + imp c10h11n4o8p  (cytosol)
   Genes: Gmpr2 or Gmpr

75. 5'-nucleotidase (GMP), EC 3.1.3.5
   h2o + gmp c10h12n5o8p → phosphate + guanosine  (cytosol)
   Genes: Nt5c2 or Nt5c or Nt5c1b or Nt5c1a or Nt5c3a or Nt5e

76. cytidine kinase (GTP), EC 2.7.1.213, 2.7.1.48
   gtp c10h12n5o14p3 + cytidine → H+ + gdp c10h12n5o11p2 + cmp c9h12n3o8p  (cytosol)
   Genes: Uck1 or Uck2

77. cytidine kinase (ATP), mitochondrial, EC 2.7.1.213, 2.7.1.48
   atp c10h12n5o13p3 + cytidine → H+ + adp c10h12n5o10p2 + cmp c9h12n3o8p  (mitochondrion)

78. cytidylate kinase (CMP),mitochondrial, EC 2.7.4.14, 2.7.4.25
   atp c10h12n5o13p3 + cmp c9h12n3o8p ⇌ adp c10h12n5o10p2 + cdp c9h12n3o11p2  (mitochondrion)
   Genes: Cmpk2

79. nucleoside-diphosphate kinase (ATP:CDP), mitochondrial, EC 2.7.4.6
   atp c10h12n5o13p3 + cdp c9h12n3o11p2 ⇌ adp c10h12n5o10p2 + ctp c9h12n3o14p3  (mitochondrion)
   Genes: Nme6 or Nme4 or Nme3

80. cytidylate kinase (CMP,dGTP),nuclear
   dgtp c10h12n5o13p3 + cmp c9h12n3o8p ⇌ cdp c9h12n3o11p2 + dgdp c10h12n5o10p2  (nucleus)
   Genes: Cmpk1

81. cytidylate kinase (CMP),nuclear, EC 2.7.4.14, 2.7.4.25
   atp c10h12n5o13p3 + cmp c9h12n3o8p ⇌ adp c10h12n5o10p2 + cdp c9h12n3o11p2  (nucleus)
   Genes: Cmpk1 or Ak9 or Ak7 or Ak8

82. cytidylate kinase (CMP),nuclear
   gtp c10h12n5o14p3 + cmp c9h12n3o8p ⇌ cdp c9h12n3o11p2 + gdp c10h12n5o11p2  (nucleus)
   Genes: Cmpk1 or Ak9 or Ak5 or Ak8

83. cytidylate kinase (dCMP,CTP),nuclear
   ctp c9h12n3o14p3 + dcmp c9h12n3o7p ⇌ cdp c9h12n3o11p2 + dcdp c9h12n3o10p2  (nucleus)
   Genes: Cmpk1

84. cytidylate kinase (CMP,CTP),nuclear
   ctp c9h12n3o14p3 + cmp c9h12n3o8p ⇌ 2 cdp c9h12n3o11p2  (nucleus)
   Genes: Cmpk1

85. cytidylate kinase (CMP,UTP),nuclear
   Uridine 5'-triphosphate + cmp c9h12n3o8p ⇌ cdp c9h12n3o11p2 + udp c9h11n2o12p2  (nucleus)
   Genes: Cmpk1

86. cytidylate kinase (CMP,dATP),nuclear
   datp c10h12n5o12p3 + cmp c9h12n3o8p ⇌ cdp c9h12n3o11p2 + dadp c10h12n5o9p2  (nucleus)
   Genes: Cmpk1

87. cytidylate kinase (CMP,dCTP),nuclear
   dctp c9h12n3o13p3 + cmp c9h12n3o8p ⇌ cdp c9h12n3o11p2 + dcdp c9h12n3o10p2  (nucleus)
   Genes: Cmpk1

88. UMP kinase (CTP),nuclear
   ctp c9h12n3o14p3 + ump c9h11n2o9p ⇌ cdp c9h12n3o11p2 + udp c9h11n2o12p2  (nucleus)
   Genes: Cmpk1

89. cytidylate kinase (dCMP,CTP),nuclear
   Uridine 5'-triphosphate + dcmp c9h12n3o7p ⇌ dcdp c9h12n3o10p2 + udp c9h11n2o12p2  (nucleus)
   Genes: Cmpk1

90. cytidylate kinase (dCMP,dGTP),nuclear
   dgtp c10h12n5o13p3 + dcmp c9h12n3o7p ⇌ dgdp c10h12n5o10p2 + dcdp c9h12n3o10p2  (nucleus)
   Genes: Cmpk1

91. cytidylate kinase (dCMP,dCTP),nuclear
   dctp c9h12n3o13p3 + dcmp c9h12n3o7p ⇌ 2 dcdp c9h12n3o10p2  (nucleus)
   Genes: Cmpk1

92. cytidylate kinase (dCMP,dATP),nuclear
   datp c10h12n5o12p3 + dcmp c9h12n3o7p ⇌ dcdp c9h12n3o10p2 + dadp c10h12n5o9p2  (nucleus)
   Genes: Cmpk1

93. UMP kinase (dATP),nuclear
   datp c10h12n5o12p3 + ump c9h11n2o9p ⇌ dadp c10h12n5o9p2 + udp c9h11n2o12p2  (nucleus)
   Genes: Cmpk1

94. UMP kinase (UTP),nuclear
   ump c9h11n2o9p + Uridine 5'-triphosphate ⇌ 2 udp c9h11n2o12p2  (nucleus)
   Genes: Cmpk1

95. UMP kinase (GTP),nuclear
   gtp c10h12n5o14p3 + ump c9h11n2o9p ⇌ udp c9h11n2o12p2 + gdp c10h12n5o11p2  (nucleus)
   Genes: Cmpk1

96. UMP kinase (dCTP),nuclear
   dctp c9h12n3o13p3 + ump c9h11n2o9p ⇌ dcdp c9h12n3o10p2 + udp c9h11n2o12p2  (nucleus)
   Genes: Cmpk1

97. cytidylate kinase (dCMP),nuclear, EC 2.7.4.13, 2.7.4.14, 2.7.4.25
   atp c10h12n5o13p3 + dcmp c9h12n3o7p ⇌ adp c10h12n5o10p2 + dcdp c9h12n3o10p2  (nucleus)
   Genes: Cmpk1 or Ak9 or Ak7 or Ak8

98. cytidylate kinase (dCMP,GTP),nuclear
   gtp c10h12n5o14p3 + dcmp c9h12n3o7p ⇌ dcdp c9h12n3o10p2 + gdp c10h12n5o11p2  (nucleus)
   Genes: Cmpk1 or Ak5 or Ak8

99. UMP kinase (dGTP),nuclear
   dgtp c10h12n5o13p3 + ump c9h11n2o9p ⇌ dgdp c10h12n5o10p2 + udp c9h11n2o12p2  (nucleus)
   Genes: Cmpk1

100. UMP kinase, nuclear, EC 2.7.4.14, 2.7.4.22, 2.7.4.4
   atp c10h12n5o13p3 + ump c9h11n2o9p ⇌ adp c10h12n5o10p2 + udp c9h11n2o12p2  (nucleus)
   Genes: Cmpk1

101. Deoxyadenosine deaminase, extracellular, EC 3.5.4.4
   H+ + h2o + deoxyadenosine → ammonium + deoxyinosine  (extracellular space)
   Genes: Ada

102. deoxycytidine kinase, mitochondrial
   atp c10h12n5o13p3 + deoxycytidine → H+ + adp c10h12n5o10p2 + dcmp c9h12n3o7p  (mitochondrion)
   Genes: Tk2

103. cytidylate kinase (dCMP),mitochondrial, EC 2.7.4.13, 2.7.4.14, 2.7.4.25
   atp c10h12n5o13p3 + dcmp c9h12n3o7p ⇌ adp c10h12n5o10p2 + dcdp c9h12n3o10p2  (mitochondrion)
   Genes: Cmpk2

104. nucleoside-diphosphate kinase (ATP:dCDP), mitochondrial, EC 2.7.4.6
   atp c10h12n5o13p3 + dcdp c9h12n3o10p2 ⇌ adp c10h12n5o10p2 + dctp c9h12n3o13p3  (mitochondrion)
   Genes: Nme6 or Nme4 or Nme3

105. dCTP diphosphatase, mitochondrial, EC 3.6.1.12, 3.6.1.65, 3.6.1.9
   h2o + dctp c9h12n3o13p3 → H+ + diphosphate + dcmp c9h12n3o7p  (mitochondrion)
   Genes: Dctpp1

106. dCTP diphosphatase, nuclear, EC 3.6.1.12, 3.6.1.65, 3.6.1.9
   dctp c9h12n3o13p3 + h2o → H+ + diphosphate + dcmp c9h12n3o7p  (nucleus)
   Genes: Dctpp1

107. deoxyguanosine kinase, EC 2.7.1.113, 2.7.1.145, 2.7.1.74
   atp c10h12n5o13p3 + deoxyguanosine → H+ + adp c10h12n5o10p2 + dgmp c10h12n5o7p  (mitochondrion)
   Genes: Dguok

108. deoxyguanylate kinase (dGMP:dATP) (mitochondrial)
   datp c10h12n5o12p3 + dgmp c10h12n5o7p ⇌ dadp c10h12n5o9p2 + dgdp c10h12n5o10p2  (mitochondrion)

109. nucleoside-diphosphate kinase (ATP:dADP), mitochondrial, EC 2.7.4.6
   atp c10h12n5o13p3 + dadp c10h12n5o9p2 ⇌ adp c10h12n5o10p2 + datp c10h12n5o12p3  (mitochondrion)
   Genes: Nme6 or Nme4 or Nme3

110. nucleoside-diphosphate kinase (ATP:dGDP), mitochondrial, EC 2.7.4.6
   atp c10h12n5o13p3 + dgdp c10h12n5o10p2 ⇌ adp c10h12n5o10p2 + dgtp c10h12n5o13p3  (mitochondrion)
   Genes: Nme6 or Nme4 or Nme3

111. dTTP diphosphatase, nuclear, EC 3.6.1.19, 3.6.1.9
   dttp c10h13n2o14p3 + h2o → H+ + diphosphate + DTMP  (nucleus)
   Genes: Dctpp1

112. deoxyuridine kinase (ATP:Deoxyuridine), EC 2.7.1.145, 2.7.1.21
   atp c10h12n5o13p3 + deoxyuridine → H+ + adp c10h12n5o10p2 + dump c9h11n2o8p  (cytosol)
   Genes: Tk1 or Tk2

113. guanosine kinase (mitochondrial), EC 2.7.1.73
   atp c10h12n5o13p3 + guanosine → H+ + adp c10h12n5o10p2 + gmp(3-)  (mitochondrion)

114. guanylate kinase (GMP:ATP), mitochondrial, EC 2.7.4.8
   atp c10h12n5o13p3 + gmp(3-) ⇌ adp c10h12n5o10p2 + gdp c10h12n5o11p2  (mitochondrion)
   Genes: Guk1

115. guanylate cyclase, EC 4.6.1.1, 4.6.1.2
   gtp c10h12n5o14p3 → diphosphate + 3',5'-cyclic gmp  (cytosol)
   Genes: LOC100750501 or Npr1 or Gucy2d or LOC100755503 or Gucy2c or Npr2 or Npr3 or ((Gucy1a2 or Gucy1a1) and (Gucy1b1 or LOC100752832))

116. Nucleoside-Triphosphate Diphosphatase
   h2o + atp c10h12n5o13p3 → H+ + amp c10h12n5o7p + diphosphate  (mitochondrion)
   Genes: Itpa

117. Exodeoxyribonuclease Iii
   h2o + DNA → 0.2 dgmp c10h12n5o7p + 0.3 dtmp c10h13n2o8p + 0.3 damp c10h12n5o6p + 0.2 dcmp c9h12n3o7p  (cytosol)
   Genes: Rad1 or Rad9a or Trex2 or Trex1

118. 2-deoxynucleoside 5-phosphate N-hydrolase
   2 h2o + dgmp c10h12n5o7p → d-ribitol 5-phosphate + guanine  (cytosol)
   Genes: Dnph1

119. 5'-nucleotidase (dGMP), EC 3.1.3.5, 3.1.3.89
   h2o + dgmp c10h12n5o7p → phosphate + deoxyguanosine  (cytosol)
   Genes: Nt5c2 or Nt5c or Nt5c1b or Nt5c1a or Nt5c3a or Nt5e

120. deoxyguanosine kinase
   atp c10h12n5o13p3 + deoxyguanosine → H+ + adp c10h12n5o10p2 + dgmp c10h12n5o7p  (cytosol)
   Genes: Dguok

121. Inosine diphosphate phosphatase - EC 3.6.1.64
   h2o + didp; 2'-deoxyinosine-5'-diphosphate(3-) ⇌ H+ + phosphate + dimp c10h12n4o7p  (cytosol)
   Genes: Nudt16 or LOC100769259

122. insosine kinase, mitochondrial, EC 2.7.1.73
   atp c10h12n5o13p3 + inosine → H+ + adp c10h12n5o10p2 + IMP  (mitochondrion)

123. nucleoside-diphosphatase (IDP), extracellular, EC 3.6.1.5, 3.6.1.6, 3.6.1.64
   h2o + idp c10h11n4o11p2 → H+ + phosphate + imp c10h11n4o8p  (extracellular space)
   Genes: Cant1 or Entpd1 or Entpd8 or Entpd3

124. nucleoside-diphosphatase (GDP), extracellular, EC 3.6.1.42, 3.6.1.5, 3.6.1.6
   h2o + gdp c10h12n5o11p2 → H+ + phosphate + gmp c10h12n5o8p  (extracellular space)
   Genes: Cant1 or Entpd1 or Entpd8 or Entpd3

125. 5'-nucleotidase (GMP), extracellular, EC 3.1.3.5
   h2o + gmp c10h12n5o8p → phosphate + guanosine  (extracellular space)
   Genes: Nt5e or Nt5c

126. nucleoside-diphosphatase (GDP), Golgi apparatus, EC 3.6.1.42, 3.6.1.5, 3.6.1.6
   gdp c10h12n5o11p2 + h2o → H+ + gmp c10h12n5o8p + phosphate  (Golgi apparatus)
   Genes: Entpd4

127. nucleoside-diphosphatase (UDP), endoplasmic reticulum, EC 3.1.3.2, 3.6.1.5, 3.6.1.6
   h2o + udp c9h11n2o12p2 → H+ + phosphate + ump c9h11n2o9p  (endoplasmic reticulum)
   Genes: Entpd4 or Cant1 or Entpd5

128. nucleoside-diphosphatase (UDP), Golgi apparatus, EC 3.1.3.2, 3.6.1.5, 3.6.1.6
   udp c9h11n2o12p2 + h2o → H+ + phosphate + ump c9h11n2o9p  (Golgi apparatus)
   Genes: Entpd4

129. nucleoside-diphosphatase (UTP), extracellular, EC 3.1.3.2, 3.6.1.15, 3.6.1.39
   h2o + Uridine 5'-triphosphate → H+ + phosphate + udp c9h11n2o12p2  (extracellular space)
   Genes: Cant1 or Entpd1 or Entpd8 or Entpd3

130. nucleoside-diphosphatase (UDP), extracellular, EC 3.1.3.2, 3.6.1.5, 3.6.1.6
   h2o + udp c9h11n2o12p2 → H+ + phosphate + ump c9h11n2o9p  (extracellular space)
   Genes: Cant1 or Entpd1 or Entpd8 or Entpd3

131. nucleoside-diphosphate kinase (ATP:GDP), EC 2.7.4.6
   atp c10h12n5o13p3 + gdp c10h12n5o11p2 ⇌ adp c10h12n5o10p2 + gtp c10h12n5o14p3  (cytosol)
   Genes: LOC100765627 or Nme7 or Nme3 or Ak9

132. nucleoside-diphosphate kinase (ATP:dIDP), EC 2.7.4.6
   atp c10h12n5o13p3 + didp; 2'-deoxyinosine-5'-diphosphate(3-) ⇌ adp c10h12n5o10p2 + ditp(4-)  (cytosol)
   Genes: LOC100765627 or Nme7 or Nme3 or Ak9

133. Nucleoside triphosphate pyrophosphorylase (ditp), EC 3.6.1.-, 3.6.1.66
   h2o + ditp(4-) → H+ + diphosphate + dimp c10h12n4o7p  (cytosol)
   Genes: Itpa

134. nucleoside-diphosphate kinase (ATP:dIDP), mitochondrial, EC 2.7.4.6
   atp c10h12n5o13p3 + didp; 2'-deoxyinosine-5'-diphosphate(3-) ⇌ adp c10h12n5o10p2 + ditp(4-)  (mitochondrion)
   Genes: Nme6 or Nme4 or Nme3

135. nucleoside-diphosphate kinase (ATP:GDP), mitochondrial, EC 2.7.4.6
   atp c10h12n5o13p3 + gdp c10h12n5o11p2 ⇌ adp c10h12n5o10p2 + gtp c10h12n5o14p3  (mitochondrion)
   Genes: Nme6 or Nme4 or Nme3

136. nucleoside-diphosphate kinase (ATP:UDP), mitochondrial, EC 2.7.4.6
   atp c10h12n5o13p3 + UDP ⇌ adp c10h12n5o10p2 + Uridine 5'-triphosphate  (mitochondrion)
   Genes: Nme6 or Nme4 or Nme3

137. nucleoside-diphosphate kinase (ATP:dTDP), mitochondrial, EC 2.7.4.6
   atp c10h12n5o13p3 + dtdp c10h13n2o11p2 ⇌ adp c10h12n5o10p2 + dttp c10h13n2o14p3  (mitochondrion)
   Genes: Nme6 or Nme4 or Nme3

138. dTTP diphosphatase, mitochondrial, EC 3.6.1.19, 3.6.1.9
   h2o + dttp c10h13n2o14p3 → H+ + diphosphate + dtmp c10h13n2o8p  (mitochondrion)
   Genes: Dctpp1

139. nucleoside-diphosphate kinase (ATP:dUDP), nuclear, EC 2.7.4.6
   atp c10h12n5o13p3 + dudp c9h11n2o11p2 ⇌ adp c10h12n5o10p2 + dutp c9h11n2o14p3  (nucleus)
   Genes: LOC100765914 or Ak9

140. dUTP diphosphatase, nuclear, EC 3.6.1.-, 3.6.1.23, 3.6.1.9
   h2o + dutp c9h11n2o14p3 → H+ + diphosphate + dump c9h11n2o8p  (nucleus)
   Genes: Dut

141. nucleoside-diphosphate kinase (ATP:IDP), mitochondrial, EC 2.7.4.6
   atp c10h12n5o13p3 + idp(3-) ⇌ adp c10h12n5o10p2 + itp(3-)  (mitochondrion)
   Genes: Nme6 or Nme4 or Nme3

142. 5'-nucleotidase (UMP), mitochondrial, EC 3.1.3.5
   h2o + ump(2-) → phosphate + uridine  (mitochondrion)
   Genes: Nt5m

143. 5'-nucleotidase (CMP), extracellular, EC 3.1.3.5, 3.1.3.91
   h2o + cmp c9h12n3o8p → cytidine + phosphate  (extracellular space)
   Genes: Nt5e or Nt5c

144. 5'-nucleotidase (AMP), EC 3.1.3.5
   amp c10h12n5o7p + h2o → phosphate + adenosine  (cytosol)
   Genes: Nt5c2 or Nt5c1b or Nt5c or Nt5c1a or Nt5c3a

145. adenosine kinase, EC 2.7.1.20, 2.7.1.74
   atp c10h12n5o13p3 + adenosine → amp c10h12n5o7p + H+ + adp c10h12n5o10p2  (cytosol)
   Genes: Adk

146. 5'-nucleotidase (AMP), extracellular, EC 3.1.3.5
   h2o + amp c10h12n5o7p → adenosine + phosphate  (extracellular space)
   Genes: Nt5e or Nt5c

147. nucleoside-triphosphatase (GTP), EC 3.6.1.15, 3.6.1.5, 3.6.5.1
   h2o + gtp c10h12n5o14p3 → H+ + phosphate + gdp c10h12n5o11p2  (extracellular space)
   Genes: Cant1 or Entpd1 or Entpd8 or Entpd3 or Ntpcr

148. hypoxanthine dehydrogenase
   h2o + NAD+ + hypoxanthine → H+ + NADH + xanthine  (cytosol)
   Genes: Xdh

149. sulfate adenylyltransferase, EC 2.7.7.4
   atp c10h12n5o13p3 + H+ + sulfate → diphosphate + adenosine 5'-phosphosulfate  (cytosol)
   Genes: Papss2 or LOC100762413

150. adenylyl-sulfate kinase, EC 2.7.1.25
   atp c10h12n5o13p3 + adenosine 5'-phosphosulfate → H+ + adp c10h12n5o10p2 + 3'-phosphoadenosine 5'-phosphosulfate; (2r,3s,4r,5r)-5-(6-amino-9h-purin-9-yl)-4-hydroxy-2-({[(sulfonatooxy)phosphinato]oxy}methyl)oxolan-3-yl phosphate  (cytosol)
   Genes: Papss2 or LOC100762413

151. 3',5'-bisphosphate nucleotidase (paps), EC 3.1.3.7
   h2o + 3'-phosphoadenosine 5'-phosphosulfate; (2r,3s,4r,5r)-5-(6-amino-9h-purin-9-yl)-4-hydroxy-2-({[(sulfonatooxy)phosphinato]oxy}methyl)oxolan-3-yl phosphate → phosphate + adenosine 5'-phosphosulfate  (cytosol)
   Genes: Bpnt1

152. sulfate adenylyltransferase, nuclear, EC 2.7.7.4
   H+ + atp c10h12n5o13p3 + sulfate → diphosphate + 5'-adenylyl sulfate(2-)  (nucleus)
   Genes: LOC100762413 or Papss2

153. adenylyl-sulfate kinase, nuclear, EC 2.7.1.25
   atp c10h12n5o13p3 + 5'-adenylyl sulfate(2-) → H+ + adp c10h12n5o10p2 + 3'-phosphoadenosine 5'-phosphosulfate; (2r,3s,4r,5r)-5-(6-amino-9h-purin-9-yl)-4-hydroxy-2-({[(sulfonatooxy)phosphinato]oxy}methyl)oxolan-3-yl phosphate  (nucleus)
   Genes: LOC100762413 or Papss2

154. thymidine kinase (ATP:thymidine), EC 2.7.1.145, 2.7.1.21
   atp c10h12n5o13p3 + thymidine c10h14n2o5 → H+ + adp c10h12n5o10p2 + dtmp c10h13n2o8p  (cytosol)
   Genes: Tk2 or Tk1

155. thymidine kinase (ATP:thymidine), EC 2.7.1.145, 2.7.1.21
   atp c10h12n5o13p3 + thymidine c10h14n2o5 → H+ + adp c10h12n5o10p2 + dtmp c10h13n2o8p  (mitochondrion)
   Genes: Tk2

156. thioredoxin reductase (NADPH), EC 1.6.4.5, 1.8.1.9
   H+ + NADPH + oxidized thioredoxin → NADP+ + reduced thioredoxin  (mitochondrion)
   Genes: Txnrd3 or Txnrd2

157. UDP-D-glucuronate decarboxylase, Golgi apparatus, EC 4.1.1.35
   H+ + udp-d-glucuronate → udp-d-xylose + co2  (Golgi apparatus)
   Genes: Uxs1

158. UMP Kinase, mitochondrial, EC 2.7.4.14, 2.7.4.22, 2.7.4.4
   atp c10h12n5o13p3 + ump(2-) ⇌ adp c10h12n5o10p2 + UDP  (mitochondrion)
   Genes: Cmpk2

159. deoxyuridine kinase (ATP:Deoxyuridine), mitochondrial, EC 2.7.1.145, 2.7.1.21
   atp c10h12n5o13p3 + deoxyuridine → H+ + adp c10h12n5o10p2 + dump c9h11n2o8p  (mitochondrion)
   Genes: Tk2

160. 5'-nucleotidase (dUMP),mitochondrial, EC 3.1.3.5, 3.1.3.89
   h2o + dump c9h11n2o8p → phosphate + deoxyuridine  (mitochondrion)
   Genes: Nt5m

161. uridylate kinase (dUMP), mitochondrial, EC 2.7.4.13, 2.7.4.4, 2.7.4.9
   atp c10h12n5o13p3 + dump c9h11n2o8p ⇌ adp c10h12n5o10p2 + dudp c9h11n2o11p2  (mitochondrion)
   Genes: Cmpk2 or Dtymk

162. nucleoside-diphosphate kinase (ATP:dUDP), mitochondrial, EC 2.7.4.6
   atp c10h12n5o13p3 + dudp c9h11n2o11p2 ⇌ adp c10h12n5o10p2 + dutp c9h11n2o14p3  (mitochondrion)
   Genes: Nme6 or Nme4 or Nme3

163. dUTP diphosphatase, EC 3.6.1.-, 3.6.1.23, 3.6.1.9
   h2o + dutp c9h11n2o14p3 → H+ + diphosphate + dump c9h11n2o8p  (mitochondrion)
   Genes: Dut or Itpa

164. nucleoside-diphosphate kinase (ATP:IDP), EC 2.7.4.6
   atp c10h12n5o13p3 + idp c10h11n4o11p2 ⇌ adp c10h12n5o10p2 + itp c10h11n4o14p3  (cytosol)
   Genes: LOC100765627 or Nme7 or Nme3 or Ak9

165. uridine kinase (ITP:Uridine), EC 2.7.1.48
   itp c10h11n4o14p3 + uridine → H+ + idp c10h11n4o11p2 + ump c9h11n2o9p  (cytosol)
   Genes: Uck1 or Uck2